One subsystem of AGORA2 Enterococcus faecalis B2802, a genome-scale metabolic model of Enterococcus faecalis B2802, version 2.01: 22 reactions and 15 genes.

- 2 ATP + L-glutamine + Water + Bicarbonate => 2 ADP + Carbamoyl phosphate + L-glutamate + 2 proton + hydrogenphosphate in the cytosol. Carbamoyl-Phosphate Synthase (Glutamine-Hydrolysing) (EC 6.3.5.5), encoded by 1157390.3.1739_1.peg or 1157390.3.1740_4.peg. Rhea 18636; KEGG R00575; MetaNetX MNXR96485.
- L-aspartate + Carbamoyl phosphate => N-Carbamoyl-L-aspartate + proton + hydrogenphosphate in the cytosol. aspartate carbamoyltransferase (EC 2.1.3.2), encoded by 1157390.3.1742_5.peg. Rhea 20016; KEGG R01397; MetaNetX MNXR96080.
- (S)-dihydroorotate + Water <=> N-Carbamoyl-L-aspartate + proton in the cytosol. Dihydroorotase (EC 3.5.2.3), encoded by 1157390.3.1741_6.peg. Rhea 24299; KEGG R01993; MetaNetX MNXR97428.
- ATP + L-glutamine + Water + UTP => ADP + CTP + L-glutamate + 2 proton + hydrogenphosphate in the cytosol. CTP Synthase (Glutamine) (EC 6.3.4.2), encoded by 1157390.3.1195_19.peg. Rhea 26429; KEGG R00573; MetaNetX MNXR96945.
- (S)-dihydroorotate + Fumarate => Orotate + Succinate in the cytosol. Fumarate dependent DHORD (EC 1.3.98.1), encoded by 1157390.3.255_9.peg.
- Orotate + 5-Phospho-alpha-D-ribose 1-diphosphate => Orotidine 5-phosphate + Diphosphate in the cytosol. Orotidine-5-phosphate pyrophosphate phosphoribosyltransferase (EC 2.4.2.10), encoded by 1157390.3.1735_13.peg. MetaNetX MNXR69599.
- proton + Orotidine 5-phosphate => Carbon dioxide + UMP in the cytosol. Orotidine-5-Phosphate Decarboxylase (EC 4.1.1.23), encoded by 1157390.3.1736_14.peg. Rhea 11599; KEGG R00965; MetaNetX MNXR102190.
- ATP + Uridine => ADP + proton + UMP in the cytosol. Uridine Kinase (ATP:Uridine) (EC 2.7.1.213, 2.7.1.48), encoded by SOM_RS07200. KEGG R00964; MetaNetX MNXR105162.
- Cytidine + dCTP => CMP + dCDP + proton in the cytosol. cytidine kinase (dCTP:Cytidine) (EC 2.7.1.48), encoded by SOM_RS07200. MetaNetX MNXR73903.
- Cytidine + dUTP => CMP + dUDP + proton in the cytosol. cytidine kinase (dUTP:Cytidine) (EC 2.7.1.48), encoded by SOM_RS07200. MetaNetX MNXR73904.
- Cytidine + dATP => CMP + dADP + proton in the cytosol. cytidine kinase (dATP:Cytidine) (EC 2.7.1.48), encoded by SOM_RS07200. MetaNetX MNXR59265.
- Cytidine + dGTP => CMP + dGDP + proton in the cytosol. cytidine kinase (dGTP:Cytidine) (EC 2.7.1.48), encoded by SOM_RS07200. MetaNetX MNXR73843.
- Cytidine + dTTP => CMP + dTDP + proton in the cytosol. cytidine kinase (dTTP:Cytidine) (EC 2.7.1.48), encoded by SOM_RS07200. MetaNetX MNXR73844.
- GTP + Uridine => GDP + proton + UMP in the cytosol. uridine kinase (GTP:Uridine) (EC 2.7.1.48), encoded by SOM_RS07200. KEGG R00968; MetaNetX MNXR105163.
- ITP(3-) + Uridine => proton + IDP(3-) + UMP in the cytosol. uridine kinase (ITP:Uridine) (EC 2.7.1.48), encoded by SOM_RS07200. KEGG R00970; MetaNetX MNXR105164.
- Uridine + UTP => proton + UDP + UMP in the cytosol. uridine kinase (UTP:Uridine) (EC 2.7.1.48), encoded by SOM_RS07200. MetaNetX MNXR73712.
- dCTP + Uridine => dCDP + proton + UMP in the cytosol. uridine kinase (dCTP:Uridine) (EC 2.7.1.48), encoded by SOM_RS07200. MetaNetX MNXR73895.
- dUTP + Uridine => dUDP + proton + UMP in the cytosol. uridine kinase (dUTP:Uridine) (EC 2.7.1.48), encoded by SOM_RS07200. MetaNetX MNXR73896.
- dATP + Uridine => dADP + proton + UMP in the cytosol. uridine kinase (dATP:Uridine) (EC 2.7.1.48), encoded by SOM_RS07200. MetaNetX MNXR59266.
- dGTP + Uridine => dGDP + proton + UMP in the cytosol. uridine kinase (dGTP:Uridine) (EC 2.7.1.48), encoded by SOM_RS07200. MetaNetX MNXR73814.
- dTTP + Uridine => dTDP + proton + UMP in the cytosol. uridine kinase (dTTP:Uridine) (EC 2.7.1.48), encoded by SOM_RS07200. MetaNetX MNXR73845.
- alpha-D-Ribose 5-phosphate + uracil <=> Water + Pseudouridine 5-phosphate in the cytosol. yUMP synthetase (EC 4.2.1.70), encoded by (SOM_RS09580 and (SOM_RS05000 or SOM_RS17900)) or (SOM_RS10785 and SOM_RS11650 and unknown gene and SOM_RS06470 and unknown genes. MetaNetX MNXR70083.

Genes: 1157390.3.1742_5.peg, 1157390.3.1739_1.peg, 1157390.3.1740_4.peg, 1157390.3.1195_19.peg, 1157390.3.255_9.peg, 1157390.3.1741_6.peg, 1157390.3.1736_14.peg, 1157390.3.1735_13.peg, SOM_RS07200, SOM_RS09580, SOM_RS05000, SOM_RS17900, SOM_RS10785, SOM_RS11650, SOM_RS06470

Subsystem: Pyrimidine synthesis